38284.26 (emmamglass/ProbioticsAndWomensHealth): Phenylalanine metabolism
Organism: Corynebacterium accolens
9 reactions and 16 genes.
The model file names no subsystems; reactions are grouped by the subsystem or pathway that their identifiers have in BiGG, VMH, KEGG or MetaCyc, so a group may be only a fragment of its pathway.
Identifiers like cstr:CBE89_10290 are KEGG genes, often of other species, which seem to stand in for this genome's matching genes.

1. Phenylalanine Transaminase (rxn38254_c), EC 2.6.1.1, 2.6.1.5, 2.6.1.57
   Phenylpyruvate + L-Glutamate <-> L-Phenylalanine + 2-Oxoglutarate  (cytosol)
   Genes: cstr:CBE89_10290 or cfc:CFLV_08045 or cstr:CBE89_00260

2. 2-phenylacetamide amidohydrolase (rxn32389_c), EC 3.5.1.4
   2-Phenylacetamide + H2O + H+ <-> PACT + NH3  (cytosol)
   Genes: vei:Veis_0353 or lagg:B0E33_10030 or csx:CSING_12525

3. Phenylacetate-Coa Ligase (rxn30045_c), EC 6.2.1.30
   ATP + CoA + PACT -> PPi + AMP + 2 H+ + Phenylacetyl-CoA  (cytosol)
   Genes: dalk:DSCA_28400 or dwd:DSCW_47150

4. phenylacetyl-CoA:quinone oxidoreductase (rxn04999_c), EC 1.17.5.1
   2 Chinone + Phenylacetyl-CoA + H2O <-> Phenylglyoxylyl-CoA + 2 Quinol  (cytosol)
   Genes: aza:AZKH_2905

5. phenylglyoxylyl-CoA hydrolase (rxn05047_c), EC 3.1.2.25
   H2O + Phenylglyoxylyl-CoA -> Benzoylformate + CoA + H+  (cytosol)
   Genes: aza:AZKH_2905

6. Phenylacetyl-Coa:Oxygen Oxidoreductase (1,2-Epoxidizing) (rxn16679_c), EC 1.14.13.149
   NADPH + O2 + H+ + Phenylacetyl-CoA -> 2-(1,2-Epoxy-1,2-dihydrophenyl)acetyl-CoA + H2O + NADP  (cytosol)
   Genes: psyh:D0S48_01780 or gmc:GY4MC1_1487

7. 2,3-Dehydroadipyl-Coa Hydratase (rxn37816_c), EC 4.2.1.17
   (3S)-3-Hydroxyadipyl-CoA <-> 5-Carboxy-2-pentenoyl-CoA + H2O  (cytosol)
   Genes: ccj:UL81_03965 or dex:HWD60_13890

8. N-Benzoylglycine amidohydrolase (rxn01037_c), EC 3.5.1.32
   Hippurate + H2O <-> Glycine + Benzoate  (cytosol)
   Genes: byi:BYI23_B013260 or rhv:BA939_24915

9. Caffeoyl-CoA O-methyltransferase (rxn33688_c), EC 2.1.1.104
   Caffeoyl-CoA + S-Adenosyl-L-methionine <-> Feruloyl-CoA + S-Adenosyl-homocysteine + H+  (cytosol)
   Genes: mmw:Mmwyl1_2374